One subsystem of Model Exported from COBRA Toolbox (hongzhonglu/yeast_GEM_multi_omics_analysis), a genome-scale metabolic model of Saccharomyces cerevisiae S288C: 14 reactions and 22 genes.

1. 5-aminolevulinate synthase
   H+ + L-glycine + succinyl-CoA → 5-aminolevulinate + CO2 + CoA  (cytoplasm)
   Genes: HEM1 [YDR232W]

2. porphobilinogen synthase
   2 5-aminolevulinate → H+ + 2 H2O + porphobilinogen  (cytoplasm)
   Genes: HEM2 [YGL040C]

3. hydroxymethylbilane synthase
   H2O + 4 porphobilinogen → 4 ammonium + preuroporphyrinogen  (cytoplasm)
   Genes: HEM3 [YDL205C]

4. uroporphyrinogen-III synthase
   preuroporphyrinogen → H2O + uroporphyrinogen III  (cytoplasm)
   Genes: HEM4 [YOR278W]

5. uroporphyrinogen decarboxylase (uroporphyrinogen III)
   4 H+ + uroporphyrinogen III → 4 CO2 + coproporphyrinogen III  (cytoplasm)
   Genes: HEM12 [YDR047W]

6. coproporphyrinogen oxidase (O2 required)
   coproporphyrinogen III + 2 H+ + oxygen → 2 CO2 + 2 H2O + protoporphyrinogen  (cytoplasm)
   Genes: HEM13 [YDR044W]

7. protoporphyrinogen oxidase
   3 oxygen + 2 protoporphyrinogen → 6 H2O + 2 protoporphyrin  (cytoplasm)
   Genes: HEM14 [YER014W]

8. ferrochelatase
   iron(2+) + protoporphyrin → ferroheme b + 2 H+  (cytoplasm)
   Genes: HEM15 [YOR176W]

9. Heme O synthase
   farnesyl diphosphate + ferroheme b + H2O → diphosphate + heme o  (cytoplasm)
   Genes: COX10 [YPL172C]

10. heme O monooxygenase
   heme o + NADH + oxygen → H2O + heme a + NAD  (cytoplasm)
   Genes: COX15 [YER141W] or (ARH1 [YDR376W] and YAH1 [YPL252C])

11. Cytochrome c apocytochrome-c-lyase
   Cytochrome c ⇌ ferroheme b + Apocytochrome c  (cytoplasm)
   Genes: CYC3 [YAL039C] or CYT2 [YKL087C]
   Note: added after new annotation (PR #142) | MetaNetX ID curated (PR #220)

12. sirohydrochlorin dehydrogenase
   NAD + precorrin-2 → 2 H+ + NADH + sirohydrochlorin  (cytoplasm)
   Genes: MET8 [YBR213W]
   Note: model.S(601,765) curated (PR #222)

13. sirohydrochlorin ferrochetalase
   iron(2+) + sirohydrochlorin → 2 H+ + siroheme  (cytoplasm)
   Genes: MET8 [YBR213W]
   Note: model.S(601,766) curated (PR #222)

14. Fe(II):NADP+ oxidoreductase
   NADPH + 2 iron(3+) ⇌ H+ + 2 iron(2+) + NADP(+)  (cytoplasm)
   Genes: FRE8 [YLR047C] or FRE2 [YKL220C] or FRE1 [YLR214W] or FRE4 [YNR060W] or FRE7 [YOL152W] or FRE3 [YOR381W] or FRE5 [YOR384W]
   Note: added after new annotation (PR #142)

Subsystem: Porphyrin and chlorophyll metabolism